One subsystem of B_wexlerae (DriesClose/Validation-PaRMMoSaHN), a genome-scale metabolic model of an organism or community that the file does not name: 18 reactions and 7 genes.

reaction | equation | compartment | EC | gene rule | PMID
acetyl-CoA:oxaloacetate C-acetyltransferase (thioester-hydrolysing) | H2O + Acetyl-CoA + Oxaloacetate → H+ + CoA + Citrate | cytosol | 2.3.3.3, 2.3.3.16, 2.3.3.1, 4.1.3.7 | KMAKEL_18010 | -
citrate hydroxymutase | Citrate ⇌ Isocitrate | cytosol | 4.2.1.3, 4.2.1.4 | KMAKEL_11535 | -
Isocitrate:NAD+ oxidoreductase (decarboxylating) | NAD + Isocitrate → CO2 + NADH + 2-Oxoglutarate | cytosol | 1.1.1.87, 1.1.1.286 | KMAKEL_18085 | -
isocitrate hydro-lyase (cis-aconitate-forming) | Isocitrate ⇌ H2O + cis-Aconitate | cytosol | 4.2.1.3, 4.2.1.4 | KMAKEL_11535 | -
citrate hydro-lyase (cis-aconitate-forming) | Citrate ⇌ H2O + cis-Aconitate | cytosol | 4.2.1.3, 4.2.1.4 | KMAKEL_11535 | -
isocitrate hydro-lyase (cis-aconitate-forming) | D-threo-Isocitric acid ⇌ H2O + cis-Aconitate | cytosol | 4.2.1.3, 4.2.1.4 | KMAKEL_11535 | -
isocitrate hydro-lyase (cis-aconitate-forming) | D-erythro-Isocitric acid ⇌ H2O + cis-Aconitate | cytosol | 4.2.1.3, 4.2.1.4 | KMAKEL_11535 | -
citrate hydroxymutase | Citrate ⇌ D-threo-Isocitric acid | cytosol | 4.2.1.3, 4.2.1.4 | KMAKEL_11535 | -
citrate hydroxymutase | Citrate ⇌ D-erythro-Isocitric acid | cytosol | 4.2.1.3, 4.2.1.4 | KMAKEL_11535 | -
(S)-malate hydro-lyase (fumarate-forming) | L-Malate ⇌ H2O + Fumarate | cytosol | 4.2.1.2 | KMAKEL_05965 | -
fumarate reductase | Fumarate + Menaquinol 8 → Succinate + Menaquinone 8 | cytosol | 1.3.5.1 | (KMAKEL_05360 or KMAKEL_16890) and KMAKEL_10790 | -
Succinate:CoA ligase (ADP-forming) | ATP + CoA + Succinate ⇌ Phosphate + ADP + Succinyl-CoA | cytosol | 6.2.1.5 | - | -
fumarate reductase complex (i.e. FRD, involved in anaerobic respiration, repressed in aerobic respiration) | Succinate + Ubiquinone-8 → Fumarate + Ubiquinol-8 | cytosol | 1.3.5.1 | KMAKEL_05360 or KMAKEL_16890 | -
fumarate reductase | Fumarate + 2-Demethylmenaquinol 8 → Succinate + 2-Demethylmenaquinone 8 | cytosol | 1.3.5.1 | (KMAKEL_05360 or KMAKEL_16890) and KMAKEL_10790 | -
Succinic dehydrogenase | Succinate + Ubiquinone-6 → Fumarate + Ubiquinol-6 | cytosol | 1.3.5.1 | KMAKEL_05360 or KMAKEL_16890 | -
succinate dehydrogenase (menaquinol 7:0 proton) | Fumarate [cytosol] + mql7 [extracellular space] ⇌ Succinate [cytosol] + Menaquinone 7 [extracellular space] | several | 1.3.5.1 | (KMAKEL_05360 or KMAKEL_16890) and KMAKEL_10790 | -
succinate dehydrogenase (methylmenaquinol 7: 0proton) | Fumarate [cytosol] + methymenaquinol 7 [extracellular space] → Succinate [cytosol] + methylmenaquinone 7 [extracellular space] | several | 1.3.5.1 | (KMAKEL_05360 or KMAKEL_16890) and KMAKEL_10790 | -
Itaconate:CoA ligase (ADP-forming) | H+ + ATP + CoA + Itaconate ⇌ Phosphate + ADP + Itaconyl-CoA | cytosol | 6.2.1.5 | - | -

Genes: KMAKEL_18010, KMAKEL_18085, KMAKEL_05965, KMAKEL_11535, KMAKEL_05360, KMAKEL_16890, KMAKEL_10790

Subsystem: TCA cycle III (animals)